One subsystem of 658661.0 (lanl/friendlyNets), a genome-scale metabolic model of Parabacteroides sp. D25: 7 reactions and 12 genes.
The model file names no subsystems; reactions are grouped by the subsystem or pathway that their identifiers have in BiGG, VMH, KEGG or MetaCyc, so a group may be only a fragment of its pathway.

- Glucose-1-phosphate + TTP -> PPi + dTDPglucose in the cytosol. dTTP:alpha-D-glucose-1-phosphate thymidylyltransferase (EC 2.7.7.24), encoded by EKN32280.1.
- dTDPglucose -> H2O + dTDP-4-oxo-6-deoxy-D-glucose in the cytosol. dTDPglucose 4,6-hydro-lyase (EC 4.2.1.46), encoded by EKN29957.1.
- dTDP-4-oxo-6-deoxy-D-glucose <-> dTDP-4-oxo-L-rhamnose in the cytosol. dTDP-4-dehydro-6-deoxy-D-glucose 3,5-epimerase (EC 5.1.3.13), encoded by EKN29958.1 or EKN32203.1.
- dTDP-rhamnose + NADP <-> NADPH + H+ + dTDP-4-oxo-L-rhamnose in the cytosol. dTDP-6-deoxy-L-mannose:NADP+ 4-oxidoreductase (EC 1.1.1.133), encoded by EKN26223.1.
- Inositol 3-phosphate + H2O -> Phosphate + L-Inositol in the cytosol. 1D-myo-Inositol 3-phosphate phosphohydrolase (EC 3.1.3.25), encoded by EKN26513.1.
- NAD + L-Inositol <-> 2-Inosose + NADH + H+ in the cytosol. myo-Inositol:NAD+ 2-oxidoreductase (EC 1.1.1.18), encoded by EKN26539.1 or EKN29871.1 or EKN29843.1 or EKN30400.1 or EKN26536.1.
- ATP + D-Glucose -> ADP + H+ + D-glucose-6-phosphate in the cytosol. ATP:D-glucose 6-phosphotransferase (EC 2.7.1.1, 2.7.1.2), encoded by EKN29273.1.

Subsystem: Streptomycin biosynthesis